One subsystem of Model Exported from COBRA Toolbox (emilpaulitz/PCM), a genome-scale metabolic model of an organism or community that the file does not name: 3 reactions and 1 gene.

1. 5,6-Dihydrouracil:NADP+ oxidoreductase, EC 1.3.1.2
   NADP+ + 5,6-Dihydrouracil ⇌ NADPH + H+, proton + Uracil  (chloroplast)
   Genes: lcl_NC_015440.3_prot_NP_001234738.1_2037

2. 3-ureidopropanoate amidohydrolase, EC 3.5.1.6
   H2O, water + H+, proton + 3-Ureidopropionate → CO2, carbon dioxide + Ammonia + beta-Alanine  (chloroplast)
   Genes: unknown gene
   Note: Evidence and GPR from Uniprot or BRENDA

3. 5,6-dihydrouracil amidohydrolase, EC 3.5.2.2
   H2O, water + 5,6-Dihydrouracil ⇌ 3-Ureidopropionate  (chloroplast)
   Genes: unknown gene
   Note: Evidence and GPR from Uniprot or BRENDA

Subsystem: MetaCyc:uracil degradation I (reductive)